A KEGG organism pathway
Organism: Brevibacterium koreense (Prokaryotes > Bacteria > Actinomycetota > Brevibacterium)
The steps and any description are KEGG's general ones. This genome's genes are matched to them by orthology.

[Reactions]
Hydrogen sulfide => L-Cysteine. O-Acetyl-L-serine + Hydrogen sulfide <=> L-Cysteine + Acetate (R00897, EC 2.5.1.47). Catalysed by cysteine synthase: cysK (AAFP32_11270).

Name of this pathway: Sulfur cycle - Brevibacterium koreense
KEGG pathway bkr01320
Class: Pathway map

[Modules complete in this genome]
Cysteine biosynthesis, serine => cysteine (M00021)
